# 2-Oxocarboxylic acid metabolism - Paraburkholderia sabiae
KEGG pathway psaa01210
Organism: Paraburkholderia sabiae (Prokaryotes > Bacteria > Betaproteobacteria > Paraburkholderia)
Projected from a reference pathway through KEGG orthologs, so not all of it need apply to this organism.
Class: Pathway map

2-Oxocarboxylic acids, also called 2-oxo acids and alpha-keto acids, are the most elementary set of metabolites that includes pyruvate (2-oxopropanoate), 2-oxobutanoate, oxaloacetate (2-oxosuccinate) and 2-oxoglutarate. This diagram illustrates the architecture of chain extension and modification reaction modules for 2-oxocarboxylic acids. The chain extension module RM001 is a tricarboxylic pathway where acetyl-CoA derived carbon is used to extend the chain length by one. The chain modification modules RM002 (including RM032) and RM033, together with a reductive amination step (RC00006 or RC00036), generate basic and branched-chain amino acids, respectively. The modification module RM030 is used in the biosynthesis of glucosinolates, a class of plant secondary metabolites, for conversion to oxime followed by addition of thio-glucose moiety. Furthermore, the chain extension from 2-oxoadipate to 2-oxosuberate is followed by coenzyme B biosynthesis in methonogenic archaea.

Valine/isoleucine biosynthesis, pyruvate => valine / 2-oxobutanoate => isoleucine (module M00019, complete in this genome)
1) Pyruvate => (S)-2-Acetolactate. (S)-2-Acetolactate + CO2 <=> 2 Pyruvate (R00226, EC 2.2.1.6). Catalysed by acetolactate synthase I/II/III large subunit: QEN71_16935, QEN71_24220, QEN71_24490, QEN71_29225, QEN71_31345, ilvB (QEN71_38245), ilvB (QEN71_40210); acetolactate synthase I/III small subunit: ilvN (QEN71_24215).
2) (S)-2-Acetolactate <=> 3-Hydroxy-3-methyl-2-oxobutanoic acid (R05071, EC 1.1.1.86). Catalysed by ketol-acid reductoisomerase: ilvC (QEN71_24210), ilvC (QEN71_35985).
3) 3-Hydroxy-3-methyl-2-oxobutanoic acid => (R)-2,3-Dihydroxy-3-methylbutanoate. (R)-2,3-Dihydroxy-3-methylbutanoate + NADP+ <=> 3-Hydroxy-3-methyl-2-oxobutanoic acid + NADPH + H+ (R04440, EC 1.1.1.86). Catalysed by ketol-acid reductoisomerase: ilvC.
* Alternative to steps 2-3: (S)-2-Acetolactate => (R)-2,3-Dihydroxy-3-methylbutanoate. (R)-2,3-Dihydroxy-3-methylbutanoate + NADP+ <=> (S)-2-Acetolactate + NADPH + H+ (R04439, EC 1.1.1.86). Catalysed by ketol-acid reductoisomerase: ilvC.
4) (R)-2,3-Dihydroxy-3-methylbutanoate => 3-Methyl-2-oxobutanoic acid. (R)-2,3-Dihydroxy-3-methylbutanoate <=> 3-Methyl-2-oxobutanoic acid + H2O (R04441, EC 4.2.1.9). Catalysed by dihydroxy-acid dehydratase: ilvD (QEN71_21090), ilvD (QEN71_25180), ilvD (QEN71_35705).
5) 3-Methyl-2-oxobutanoic acid <=> L-Valine. L-Valine + 2-Oxoglutarate <=> 3-Methyl-2-oxobutanoic acid + L-Glutamate (R01214, EC 2.6.1.42). Catalysed by branched-chain amino acid aminotransferase: QEN71_02410.
6) New starting compound: 2-Oxobutanoate => (S)-2-Aceto-2-hydroxybutanoate. Pyruvate + 2-Oxobutanoate <=> (S)-2-Aceto-2-hydroxybutanoate + CO2 (R08648, EC 2.2.1.6). Catalysed by acetolactate synthase I/II/III large subunit: QEN71_16935, QEN71_24220, QEN71_24490, QEN71_29225, QEN71_31345, ilvB; acetolactate synthase I/III small subunit: ilvN.
7) (S)-2-Aceto-2-hydroxybutanoate <=> (R)-3-Hydroxy-3-methyl-2-oxopentanoate (R05069, EC 1.1.1.86). Catalysed by ketol-acid reductoisomerase: ilvC.
8) (R)-3-Hydroxy-3-methyl-2-oxopentanoate => (R)-2,3-Dihydroxy-3-methylpentanoate. (R)-2,3-Dihydroxy-3-methylpentanoate + NADP+ <=> (R)-3-Hydroxy-3-methyl-2-oxopentanoate + NADPH + H+ (R05068, EC 1.1.1.86). Catalysed by ketol-acid reductoisomerase: ilvC.
9) (R)-2,3-Dihydroxy-3-methylpentanoate => (S)-3-Methyl-2-oxopentanoic acid. (R)-2,3-Dihydroxy-3-methylpentanoate <=> (S)-3-Methyl-2-oxopentanoic acid + H2O (R05070, EC 4.2.1.9). Catalysed by dihydroxy-acid dehydratase: ilvD.
10) (S)-3-Methyl-2-oxopentanoic acid <=> L-Isoleucine. L-Isoleucine + 2-Oxoglutarate <=> (S)-3-Methyl-2-oxopentanoic acid + L-Glutamate (R02199, EC 2.6.1.42). Catalysed by branched-chain amino acid aminotransferase: QEN71_02410.

Citrate cycle, first carbon oxidation, oxaloacetate => 2-oxoglutarate (module M00010, complete in this genome)
1) Oxaloacetate + Acetyl-CoA => Citrate. Citrate + CoA <=> Acetyl-CoA + H2O + Oxaloacetate (R00351, EC 2.3.3.1, 2.3.3.5). Catalysed by citrate synthase: QEN71_02900, gltA (QEN71_11110), gltA (QEN71_17600), QEN71_38515, QEN71_39020; 2-methylcitrate synthase: prpC (QEN71_17550), prpC (QEN71_31060).
2) Citrate => Isocitrate. Citrate <=> cis-Aconitate + H2O (R01325, EC 4.2.1.3). Catalysed by aconitate hydratase 2 / 2-methylisocitrate dehydratase: acnB (QEN71_19730); aconitate hydratase A / 2-methylisocitrate dehydratase: acnA (QEN71_17535), acnA (QEN71_41375). Then: Isocitrate <=> cis-Aconitate + H2O (R01900, EC 4.2.1.3). Catalysed by aconitate hydratase 2 / 2-methylisocitrate dehydratase: acnB; aconitate hydratase A / 2-methylisocitrate dehydratase: acnA. Alternatively: Citrate <=> Isocitrate (R01324, EC 4.2.1.3). Catalysed by aconitate hydratase 2 / 2-methylisocitrate dehydratase: acnB; aconitate hydratase A / 2-methylisocitrate dehydratase: acnA.
3) Isocitrate => 2-Oxoglutarate. Isocitrate + NADP+ <=> Oxalosuccinate + NADPH + H+ (R01899, EC 1.1.1.42). Catalysed by isocitrate dehydrogenase: icd (QEN71_02980), QEN71_09660. Then: Oxalosuccinate <=> 2-Oxoglutarate + CO2 (R00268, EC 1.1.1.42). Catalysed by isocitrate dehydrogenase: icd, QEN71_09660. Alternatively: Isocitrate + NADP+ <=> 2-Oxoglutarate + CO2 + NADPH + H+ (R00267, EC 1.1.1.42). Catalysed by isocitrate dehydrogenase: icd, QEN71_09660.

Ornithine biosynthesis, glutamate => ornithine (module M00028, complete in this genome)
1) L-Glutamate => N-Acetyl-L-glutamate. Acetyl-CoA + L-Glutamate <=> CoA + N-Acetyl-L-glutamate (R00259, EC 2.3.1.1). Catalysed by glutamate N-acetyltransferase / amino-acid N-acetyltransferase: argJ (QEN71_27340); amino-acid N-acetyltransferase: argA (QEN71_05620).
2) N-Acetyl-L-glutamate => N-Acetyl-L-glutamate 5-phosphate. ATP + N-Acetyl-L-glutamate <=> ADP + N-Acetyl-L-glutamate 5-phosphate (R02649, EC 2.7.2.8). Catalysed by acetylglutamate kinase: argB (QEN71_00305).
3) N-Acetyl-L-glutamate 5-phosphate => N-Acetyl-L-glutamate 5-semialdehyde. N-Acetyl-L-glutamate 5-semialdehyde + Orthophosphate + NADP+ <=> N-Acetyl-L-glutamate 5-phosphate + NADPH + H+ (R03443, EC 1.2.1.38). Catalysed by N-acetyl-gamma-glutamyl-phosphate reductase: argC (QEN71_28480), argC (QEN71_33720).
4) N-Acetyl-L-glutamate 5-semialdehyde => N-Acetylornithine. N-Acetylornithine + 2-Oxoglutarate <=> N-Acetyl-L-glutamate 5-semialdehyde + L-Glutamate (R02283, EC 2.6.1.11). Catalysed by acetylornithine/N-succinyldiaminopimelate aminotransferase: QEN71_03130.
5) N-Acetylornithine => L-Ornithine. N-Acetylornithine + H2O <=> Acetate + L-Ornithine (R00669, EC 3.5.1.16). Catalysed by acetylornithine deacetylase: argE (QEN71_11205), argE (QEN71_22065). Alternatively: N-Acetylornithine + L-Glutamate <=> L-Ornithine + N-Acetyl-L-glutamate (R02282, EC 2.3.1.35). Catalysed by glutamate N-acetyltransferase / amino-acid N-acetyltransferase: argJ.

Leucine biosynthesis, 2-oxoisovalerate => 2-oxoisocaproate (module M00432, complete in this genome)
1) 3-Methyl-2-oxobutanoic acid + Acetyl-CoA => alpha-Isopropylmalate. alpha-Isopropylmalate + CoA <=> Acetyl-CoA + 3-Methyl-2-oxobutanoic acid + H2O (R01213, EC 2.3.3.13). Catalysed by 2-isopropylmalate synthase: leuA (QEN71_01640), QEN71_24190.
2) alpha-Isopropylmalate => (2R,3S)-3-Isopropylmalate. alpha-Isopropylmalate <=> 2-Isopropylmaleate + H2O (R03968, EC 4.2.1.33). Catalysed by 3-isopropylmalate/(R)-2-methylmalate dehydratase large subunit: leuC (QEN71_17605), QEN71_39725; 3-isopropylmalate/(R)-2-methylmalate dehydratase small subunit: leuD (QEN71_17615). Then: (2R,3S)-3-Isopropylmalate <=> 2-Isopropylmaleate + H2O (R04001, EC 4.2.1.33). Catalysed by 3-isopropylmalate/(R)-2-methylmalate dehydratase large subunit: leuC, QEN71_39725; 3-isopropylmalate/(R)-2-methylmalate dehydratase small subunit: leuD.
3) (2R,3S)-3-Isopropylmalate => 4-Methyl-2-oxopentanoate. (2R,3S)-3-Isopropylmalate + NAD+ <=> (2S)-2-Isopropyl-3-oxosuccinate + NADH + H+ (R04426, EC 1.1.1.85). Catalysed by 3-isopropylmalate dehydrogenase: leuB (QEN71_17620), QEN71_41445. Then: 4-Methyl-2-oxopentanoate + CO2 <=> (2S)-2-Isopropyl-3-oxosuccinate (R01652). Non-enzymatic.

Ectoine biosynthesis, aspartate => ectoine (module M00033, partly present)
1) L-Aspartate => 4-Phospho-L-aspartate. ATP + L-Aspartate <=> ADP + 4-Phospho-L-aspartate (R00480, EC 2.7.2.4). Catalysed by aspartate kinase: QEN71_06150.
2) 4-Phospho-L-aspartate => L-Aspartate 4-semialdehyde. L-Aspartate 4-semialdehyde + Orthophosphate + NADP+ <=> 4-Phospho-L-aspartate + NADPH + H+ (R02291, EC 1.2.1.11). Catalysed by aspartate-semialdehyde dehydrogenase: asd (QEN71_17625).
3) L-Aspartate 4-semialdehyde => L-2,4-Diaminobutanoate. L-Glutamate + L-Aspartate 4-semialdehyde <=> 2-Oxoglutarate + L-2,4-Diaminobutanoate (R06977, EC 2.6.1.76). Catalysed by diaminobutyrate-2-oxoglutarate transaminase: ectB (QEN71_42600).
4) L-2,4-Diaminobutanoate => N(gamma)-Acetyldiaminobutyrate. Reaction R06978. No gene is listed for this step.
5) N(gamma)-Acetyldiaminobutyrate => Ectoine. N(gamma)-Acetyldiaminobutyrate <=> H2O + Ectoine (R06979, EC 4.2.1.108). Catalysed by L-ectoine synthase: QEN71_39940.

Isoleucine biosynthesis, pyruvate => 2-oxobutanoate (module M00535, partly present)
1) Pyruvate => (R)-2-Methylmalate. Reaction R07399. No gene is listed for this step.
2) (R)-2-Methylmalate => 2-Methylmaleate. (R)-2-Methylmalate <=> 2-Methylmaleate + H2O (R03896, EC 4.2.1.35). Catalysed by 3-isopropylmalate/(R)-2-methylmalate dehydratase large subunit: leuC, QEN71_39725; 3-isopropylmalate/(R)-2-methylmalate dehydratase small subunit: leuD.
3) 2-Methylmaleate => D-erythro-3-Methylmalate. 2-Methylmaleate + H2O <=> D-erythro-3-Methylmalate (R03898, EC 4.2.1.35). Catalysed by 3-isopropylmalate/(R)-2-methylmalate dehydratase large subunit: leuC, QEN71_39725; 3-isopropylmalate/(R)-2-methylmalate dehydratase small subunit: leuD.
4) D-erythro-3-Methylmalate => 2-Oxobutanoate. 2-Oxobutanoate + CO2 + NADH + H+ <=> D-erythro-3-Methylmalate + NAD+ (R00994, EC 1.1.1.85). Catalysed by 3-isopropylmalate dehydrogenase: leuB, QEN71_41445.

Further reactions
* 2-Oxoglutarate <=> L-Glutamate. L-Alanine + 2-Oxoglutarate <=> Pyruvate + L-Glutamate (R00258, EC 2.6.1.2). Catalysed by alanine-synthesizing transaminase: QEN71_22405.
* 2-Oxoglutarate => Succinyl-CoA. 2-Oxoglutarate + CoA + NAD+ <=> Succinyl-CoA + CO2 + NADH + H+ (R08549, EC 1.2.1.105). Catalysed by 2-oxoglutarate dehydrogenase E1 component: QEN71_23055, QEN71_38235; dihydrolipoyl dehydrogenase: lpdA (QEN71_05735), QEN71_10420, lpdA (QEN71_23045), lpdA (QEN71_40200); 2-oxoglutarate dehydrogenase E2 component (dihydrolipoamide succinyltransferase): odhB (QEN71_23050).
* 2-Oxoadipate => Glutaryl-CoA. 2-Oxoadipate + CoA + NAD+ <=> Glutaryl-CoA + CO2 + NADH + H+ (R01933, EC 1.2.1.-). Catalysed by dihydrolipoyl dehydrogenase: lpdA, QEN71_10420; 2-oxoglutarate dehydrogenase E2 component (dihydrolipoamide succinyltransferase): odhB.
* 2-Oxoadipate <=> L-2-Aminoadipate. L-2-Aminoadipate + 2-Oxoglutarate <=> 2-Oxoadipate + L-Glutamate (R01939, EC 2.6.1.39). Catalysed by 2-aminoadipate transaminase: QEN71_24655, QEN71_40165.
* Pyruvate => Acetyl-CoA. Pyruvate + CoA + NAD+ <=> Acetyl-CoA + CO2 + NADH + H+ (R00209, EC 1.2.1.104). Catalysed by pyruvate dehydrogenase E1 component: aceE (QEN71_05725), mdeB (QEN71_23695), mdeB (QEN71_40215); dihydrolipoyl dehydrogenase: lpdA, QEN71_10420; pyruvate dehydrogenase E2 component (dihydrolipoyllysine-residue acetyltransferase): aceF (QEN71_05730), QEN71_14125, aceF (QEN71_40205).
* 3-Methyl-2-oxobutanoic acid => 2-Methylpropanoyl-CoA. 3-Methyl-2-oxobutanoic acid + CoA + NAD+ <=> 2-Methylpropanoyl-CoA + CO2 + NADH + H+ (R01210, EC 1.2.1.25). Catalysed by dihydrolipoyl dehydrogenase: lpdA, QEN71_10420.
* 2-Oxobutanoate <=> (S)-2-Aminobutanoate. (S)-2-Aminobutanoate + 2-Oxoglutarate <=> 2-Oxobutanoate + L-Glutamate (R10991, EC 2.6.1.42). Catalysed by branched-chain amino acid aminotransferase: QEN71_02410.
* (S)-3-Methyl-2-oxopentanoic acid => (S)-2-Methylbutanoyl-CoA. (S)-3-Methyl-2-oxopentanoic acid + CoA + NAD+ <=> (S)-2-Methylbutanoyl-CoA + CO2 + NADH + H+ (R03171, EC 1.2.1.25). Catalysed by dihydrolipoyl dehydrogenase: lpdA, QEN71_10420.
* alpha-Isopropylmalate => (2R,3S)-3-Isopropylmalate. (2R,3S)-3-Isopropylmalate <=> alpha-Isopropylmalate (R10170, EC 4.2.1.33). Catalysed by 3-isopropylmalate/(R)-2-methylmalate dehydratase large subunit: leuC, QEN71_39725; 3-isopropylmalate/(R)-2-methylmalate dehydratase small subunit: leuD.
* (2R,3S)-3-Isopropylmalate => 4-Methyl-2-oxopentanoate. (2R,3S)-3-Isopropylmalate + NAD+ <=> 4-Methyl-2-oxopentanoate + CO2 + NADH + H+ (R10052, EC 1.1.1.85). Catalysed by 3-isopropylmalate dehydrogenase: leuB, QEN71_41445.
* 4-Methyl-2-oxopentanoate <=> L-Leucine. L-Leucine + 2-Oxoglutarate <=> 4-Methyl-2-oxopentanoate + L-Glutamate (R01090, EC 2.6.1.42). Catalysed by branched-chain amino acid aminotransferase: QEN71_02410.
* 4-Methyl-2-oxopentanoate => 3-Methylbutanoyl-CoA. 4-Methyl-2-oxopentanoate + CoA + NAD+ <=> 3-Methylbutanoyl-CoA + CO2 + NADH + H+ (R01651, EC 1.2.1.25). Catalysed by dihydrolipoyl dehydrogenase: lpdA, QEN71_10420.
* L-Alanine <=> Pyruvate. L-Alanine + Glyoxylate <=> Pyruvate + Glycine (R00369, EC 2.6.1.44, 2.6.1.-). Catalysed by alanine-glyoxylate transaminase / serine-glyoxylate transaminase / serine-pyruvate transaminase: QEN71_17005, QEN71_34000; 2-aminoadipate transaminase: QEN71_24655, QEN71_40165.
* 2-(2'-Methylthio)ethylmalic acid <=> 3-(2'-Methylthio)ethylmalic acid (R08620, EC 4.2.1.170). Catalysed by 3-isopropylmalate/(R)-2-methylmalate dehydratase large subunit: leuC, QEN71_39725.
* Links 2-Oxo-5-methylthiopentanoic acid and Homomethionine. 2-Oxo-5-methylthiopentanoic acid + L-Amino acid <=> Homomethionine + 2-Oxo acid (R08622, EC 2.6.1.-). Catalysed by branched-chain amino acid aminotransferase: QEN71_02410.
* 2-(3'-Methylthio)propylmalic acid <=> 3-(3'-Methylthio)propylmalic acid (R08624, EC 4.2.1.170). Catalysed by 3-isopropylmalate/(R)-2-methylmalate dehydratase large subunit: leuC, QEN71_39725.
* Links 2-Oxo-6-methylthiohexanoic acid and Dihomomethionine. 2-Oxo-6-methylthiohexanoic acid + L-Amino acid <=> Dihomomethionine + 2-Oxo acid (R08626, EC 2.6.1.-). Catalysed by branched-chain amino acid aminotransferase: QEN71_02410.
* 2-(4'-Methylthio)butylmalic acid <=> 3-(4'-Methylthio)butylmalic acid (R08628, EC 4.2.1.170). Catalysed by 3-isopropylmalate/(R)-2-methylmalate dehydratase large subunit: leuC, QEN71_39725.
* 2-(5'-Methylthio)pentylmalic acid <=> 3-(5'-Methylthio)pentylmalic acid (R08634, EC 4.2.1.170). Catalysed by 3-isopropylmalate/(R)-2-methylmalate dehydratase large subunit: leuC, QEN71_39725.
* 2-(6'-Methylthio)hexylmalic acid <=> 3-(6'-Methylthio)hexylmalic acid (R08641, EC 4.2.1.170). Catalysed by 3-isopropylmalate/(R)-2-methylmalate dehydratase large subunit: leuC, QEN71_39725.
* 2-(7'-Methylthio)heptylmalic acid <=> 3-(7'-Methylthio)heptylmalic acid (R08645, EC 4.2.1.170). Catalysed by 3-isopropylmalate/(R)-2-methylmalate dehydratase large subunit: leuC, QEN71_39725.

Modules complete in this genome
* Valine/isoleucine biosynthesis, pyruvate => valine / 2-oxobutanoate => isoleucine (M00019)
* Ornithine biosynthesis, glutamate => ornithine (M00028)
* Citrate cycle, first carbon oxidation, oxaloacetate => 2-oxoglutarate (M00010)
* Citrate cycle, second carbon oxidation, 2-oxoglutarate => oxaloacetate (M00011)
* Leucine biosynthesis, 2-oxoisovalerate => 2-oxoisocaproate (M00432)
* Pyruvate oxidation, pyruvate => acetyl-CoA (M00307)

Related pathways
* Citrate cycle (TCA cycle); Arginine biosynthesis; Alanine, aspartate and glutamate metabolism; Glycine, serine and threonine metabolism; Cysteine and methionine metabolism; Valine, leucine and isoleucine biosynthesis; Lysine biosynthesis; Lysine degradation; Pyruvate metabolism; Propanoate metabolism; Methane metabolism
